Cardiolipin Biosynthesis CL(16:0/20:3(11Z,14Z,17Z)/20:5(5Z,8Z,11Z,14Z,17Z)/22:5(4Z,7Z,10Z,13Z,16Z)) (SMP0638191)

Organism: Rattus norvegicus
Category: Metabolite Pathway / Metabolic

Summary:
Cardiolipin (CL) is an important component of the inner mitochondrial membrane where it constitutes about 20% of the total lipid composition. It is essential for the optimal function of numerous enzymes that are involved in mitochondrial energy metabolism (Wikipedia). Cardiolipin biosynthesis occurs mainly in the mitochondria, but there also exists an alternative synthesis route for CDP-diacylglycerol that takes place in the endoplasmic reticulum. This second route may supplement this pathway. All membrane-localized enzymes are coloured dark green in the image. First, dihydroxyacetone phosphate (or glycerone phosphate) from glycolysis is used by the cytosolic enzyme glycerol-3-phosphate dehydrogenase [NAD(+)] to synthesize sn-glycerol 3-phosphate. Second, the mitochondrial outer membrane enzyme glycerol-3-phosphate acyltransferase esterifies an acyl-group to the sn-1 position of sn-glycerol 3-phosphate to form 1-acyl-sn-glycerol 3-phosphate (lysophosphatidic acid or LPA). Third, the enzyme 1-acyl-sn-glycerol-3-phosphate acyltransferase converts LPA into phosphatidic acid (PA or 1,2-diacyl-sn-glycerol 3-phosphate) by esterifying an acyl-group to the sn-2 position of the glycerol backbone. PA is then transferred to the inner mitochondrial membrane to continue cardiolipin synthesis. Fourth, magnesium-dependent phosphatidate cytidylyltransferase catalyzes the conversion of PA into CDP-diacylglycerol. Fifth, CDP-diacylglycerol--glycerol-3-phosphate 3-phosphatidyltransferase synthesizes phosphatidylglycerophosphate (PGP). Sixth, phosphatidylglycerophosphatase and protein-tyrosine phosphatase dephosphorylates PGP to form phosphatidylglycerol (PG). Last, cardiolipin synthase catalyzes the synthesis of cardiolipin by transferring a phosphatidyl group from a second CDP-diacylglycerol to PG. It requires a divalent metal cation cofactor.

References:
PMID 15057822, PMID 22673903, PMID 15489334, PMID 15632090